iCTH669 (Wheaties91/ctherm_tsacch_coculture): genome-scale metabolic model of an organism or community that the file does not name
File iCTH669_comm.sbml in the GitHub repository Wheaties91/ctherm_tsacch_coculture.
This genome-scale model of Clostridium thermocellum is built upon the genome-scale model iCBI655 presented in:
Title: Development of a Genome-Scale Metabolic Model of Clostridium thermocellum and Its Applications for Integration of Multi-Omics Datasets and Computational Strain Design
Authors: Garcia, Sergio; Thompson, R. Adam; Giannone, Richard J.; Dash, Satyakam; Maranas, Costas D.; and Trinh, Cong T.
Journal: Fronteirs in Bioengineering and Biotechnology
This new model is named iCTH669, as indicated above.
KEGG genome identifier: T01933
KEGG genome name: Hungateiclostridium thermocellum DSM 1313 (Clostridium thermocellum DSM 1313)
NCBI genome accession: NC_017304

The model has 925 reactions, 838 metabolites and 669 genes. Metabolites by compartment: cytosol 762, extracellular space 76.
The model file names no subsystems; reactions are grouped by the subsystem or pathway that their identifiers have in BiGG, VMH, KEGG or MetaCyc, so a group may be only a fragment of its pathway.

Subsystems (reactions, genes):
- Exchange and demand reactions: 79, 0
- Nucleotide Salvage Pathway: 69, 32
- Reactions with no subsystem: 66, 119
- Cofactor and Prosthetic Group Biosynthesis: 65, 77
- Transport: 59, 81
- Cell Envelope Biosynthesis: 47, 34
- Alternate Carbon Metabolism: 30, 28
- Arginine and proline metabolism: 24, 26
- tRNA charging: 20, 21
- Pyrimidine metabolism: 18, 5
- Purine and Pyrimidine Biosynthesis: 17, 18
- Transport, extracellular: 16, 15
- Glycolysis / Gluconeogenesis: 15, 21
- Histidine metabolism: 14, 15
- Tyrosine, Tryptophan, and Phenylalanine Metabolism: 13, 18
- Valine, leucine, and isoleucine metabolism: 12, 12
- Cysteine Metabolism: 12, 14
- Membrane Lipid Metabolism: 11, 7
- Methionine Metabolism: 10, 11
- Phenylalanine, tyrosine and tryptophan biosynthesis: 10, 12
- Biotin metabolism: 10, 6
- Pyruvate metabolism: 8, 7
- Folate biosynthesis: 8, 4
- Threonine and Lysine Metabolism: 8, 11
- Folate Metabolism: 8, 7
- ATP-driven transport: 8, 7
- Fructose and mannose metabolism: 7, 7
- Valine, leucine and isoleucine biosynthesis: 7, 7
- Limonene and pinene degradation: 7, 8
- Purine metabolism: 6, 7
- Amino sugar and nucleotide sugar metabolism: 6, 7
- Fatty acid biosynthesis: 6, 10
- Naphthalene degradation: 6, 4
- Citric Acid Cycle: 5, 7
- Alanine and Aspartate Metabolism: 5, 12
- Glycine, serine and threonine metabolism: 5, 8
- Pantothenate and CoA biosynthesis: 5, 4
- One carbon pool by folate: 5, 4
- Propanoate metabolism: 5, 11
- Pentose phosphate pathway: 5, 7
- Phenylalanine metabolism: 5, 4
- Nicotinate and nicotinamide metabolism: 5, 3
- Peptidoglycan biosynthesis: 5, 2
- Complex Alcohol Metabolism: 5, 2
- Glutamate metabolism: 4, 21
- NAD Metabolism: 4, 5
- Glycine and Serine Metabolism: 4, 5
- Aminosugar metabolism: 4, 9
- Thiamine metabolism: 4, 4
- Glycerophospholipid metabolism: 4, 3
- Butanoate metabolism: 4, 7
- Amino Acid Metabolism: 4, 6
- Lysine biosynthesis: 4, 4
- Valine, leucine and isoleucine degradation: 4, 2
- Peptidoglycan Metabolism: 4, 6
- Biosynthesis of steroids: 4, 5
- Anaplerotic Reactions: 3, 2
- Central Metabolism: 3, 15
- Citrate cycle (TCA cycle): 3, 4
- Galactose metabolism: 3, 3
- Nucleotides: 3, 3
- Glycerolipid metabolism: 3, 2
- Cysteine and methionine metabolism: 3, 3
- Terpenoid backbone biosynthesis: 3, 4
- Drug metabolism - other enzymes: 3, 3
- Nucleotide Metabolism: 2, 2
- Pentose and glucuronate interconversions: 2, 2
- Energy Metabolism: 2, 2
- Tryptophan metabolism: 2, 1
- Porphyrin and chlorophyll metabolism: 2, 2
- Riboflavin metabolism: 2, 2
- Benzoate degradation: 2, 3
- Aminobenzoate degradation: 2, 5
- Vitamins and Cofactor Biosynthesis: 2, 1
- Tropane, piperidine and pyridine alkaloid biosynthesis: 2, 5
- Bisphenol degradation: 2, 4
- Cofactor biosynthesis: Thiamine (B1): 2, 4
- Lipopolysaccharide Biosynthesis / Recycling: 2, 1
- Methanogenesis: 2, 3
- Methane metabolism: 2, 2
- Starch and sucrose metabolism: 2, 1
- Glycolysis / Gluconeogenesis;Alanine and aspartate metabolism: 1, 3
- Aminosugars metabolism: 1, 1
- UREA CYCLE: 1, 3
- Nitrite metabolism: 1, 1
- Alanine, aspartate and glutamate metabolism: 1, 1
- Glyoxylate Metabolism: 1, 1
- superpathway of L-methionine biosynthesis (by sulfhydrylation): 1, 0
- Sulfur metabolism: 1, 2
- Cellulose Metabolism: 1, 1
- Methionine and cysteine metabolism: 1, 1
- N-Glycan biosynthesis: 1, 3
- Methylglyoxal Metabolism: 1, 1
- Zeatin biosynthesis: 1, 1
- Fatty acid activation: 1, 1
- Glycine, serine and threonine metabolism;Lysine biosynthesis: 1, 2
- Murein Biosynthesis: 1, 2
- Pyrimidine Biosynthesis: 1, 2
- Glyoxylate and dicarboxylate metabolism: 1, 1
- Urea cycle and metabolism of amino groups: 1, 1
- Oxidative Phosphorylation: 1, 2
- Cholesterol metabolism: 1, 1
- L-lysine biosynthesis I: 1, 1
- Urea cycle/amino group metabolism: 1, 1
- Carbohydrate Metabolism: 1, 0
- Cofactor and Prosthetic Group Biosynthesis, Pantothenate and CoA Biosynthesis: 1, 1
- Penicillin and cephalosporin biosynthesis: 1, 1
- Energy Production and Conversion: 1, 2
- Lysine degradation: 1, 1
- Sphingolipid metabolism: 1, 1
- Purine metabolism (De novo): 1, 1
- CoA Biosynthesis: 1, 1
- Tetrahydrobiopterin: 1, 1
- gallate degradation II: 1, 3
- lactose degradation II: 1, 1
- Tyrosine metabolism: 1, 1
- Cyanoamino acid metabolism: 1, 3
- Stilbene, coumarine and lignin biosynthesis: 1, 3
- Respiration: 1, 2
- Cofactor biosynthesis: Vitamin B6: 1, 1
- Vitamin B12 metabolism: 1, 1
- Phenylpropanoid biosynthesis: 1, 1
- Caprolactam degradation: 1, 4
- thiazole biosynthesis II (aerobic bacteria): 1, 1
- molybdenum cofactor biosynthesis: 1, 1
- Fatty acid synthesis: 1, 2
- Geraniol degradation: 1, 1
- ribose phosphorylation: 1, 1
- Hydrogen production: 1, 8
- iron reduction and absorption: 1, 0
- Aromatic Compounds Degradation, Phenylacetyl CoA Catabolom: 1, 0
- Biosynthesis of unsaturated fatty acids: 1, 0
- Teichoic acid biosynthesis: 1, 0
- Biomass and maintenance functions: 1, 4
- sedoheptulose bisphosphate bypass: 1, 1
- Alternate Carbon and Nitrogen source, D Amino acids Metabolism: 1, 0
- Redox Metabolism: 1, 0
- Cofactor biosynthesis: Biotin biosynthesis: 1, 2
- Photosynthesis: 1, 1
- (aminomethyl)phosphonate degradation: 1, 1
- Transport of unknown mechanism: 1, 1
- Exchange Flux: 1, 0

Biomass reaction C. therm biomass objective function for cellulose grown cultures, protein content: 0.467783 L Alanyl tRNA c + 0.145908 L Arginyl tRNA c + 0.195193 Asn tRNAAsn c + 0.26154 L Aspartyl tRNAAsp c + 0.0594773 L Cysteinyl tRNACys c + 0.311982 L Glutamyl tRNA Glu c + 0.105122 Gln tRNAGln c + 0.60835 Glycyl tRNAGly c + 0.0546745 L Histidyl tRNAHis c + 0.392866 L Isoleucyl tRNAIle c + 0.400734 L Leucyl tRNA c + 0.374779 L Lysine tRNA Lys c + 0.100388 L Methionyl tRNA c + 0.151182 L Phenylalanyl tRNAPhe c + 0.182683 L Prolyl tRNAPro c + 0.358621 L Seryl tRNASer c + 0.26109 L Threonyl tRNAThr c + 0.0250222 L Tryptophanyl tRNATrp c + 0.136086 L Tyrosyl tRNATyr c + 0.375451 L Valyl tRNAVal c => biomass sub-pseudometabolite, protein component + 0.467783 tRNAAla_c + 0.145908 tRNAArg_c + 0.195193 tRNAAsn_c + 0.26154 tRNAAsp_c + 0.0594773 tRNACys_c + 0.311982 tRNA Glu c + 0.105122 tRNAGln_c + 0.60835 tRNAGly_c + 0.0546745 tRNAHis_c + 0.392866 tRNAIle_c + 0.400734 tRNALeu_c + 0.374779 tRNALys_c + 0.100388 tRNAMet_c + 0.151182 tRNAPhe_c + 0.182683 tRNAPro_c + 0.358621 tRNASer_c + 0.26109 tRNAThr_c + 0.0250222 tRNATrp_c + 0.136086 tRNATyr_c + 0.375451 tRNAVal_c

Biomass reaction C. therm biomass objective function for cellulose grown cultures, neucleic acid synthesis: 0.0269389 dATP_c + 0.0160814 dCTP_c + 0.0141142 dGTP_c + 0.0277426 TTP_c + 0.0422611 CTP_c + 0.0371285 GTP_c + 0.0658497 UTP_c + 0.23861 H2O_c + 0.299626 ATP_c => 0.26339 AMP_c + 0.502 H plus c + 0.502 PPi_c + biomass sub-pseudometabolite, neucleic acid component